Path2Models BMID000000141398: alpha-Linolenic acid metabolism
Organism: Prevotella denticola (strain F0289)
3 reactions and 1 gene.
The model assigns no subsystems; reactions are grouped by the KEGG pathway of their KEGG reaction, so a group may be only a fragment of its pathway. Arrows are two-way because the pipeline did not curate directions.

- H2O + OPC4-trans-2-enoyl-CoA <=> OPC4-3-hydroxyacyl-CoA in the intracellular. R07897 (EC 4.2.1.17, 4.2.1.74), encoded by MetaCyc_GHQS_2014_MONOMER.
- H2O + OPC8-trans-2-enoyl-CoA <=> OPC8-3-hydroxyacyl-CoA in the intracellular. R07889 (EC 4.2.1.17, 4.2.1.74), encoded by MetaCyc_GHQS_2014_MONOMER.
- H2O + OPC6-trans-2-enoyl-CoA <=> OPC6-3-hydroxyacyl-CoA in the intracellular. R07893 (EC 4.2.1.17, 4.2.1.74), encoded by MetaCyc_GHQS_2014_MONOMER.